# Cardiolipin Biosynthesis CL(i-15:0/20:0/20:0/a-25:0) (SMP0712226)

Organism: Rattus norvegicus
Category: Metabolite Pathway / Metabolic
Propagated by homology from SMP0246342

## Description
Cardiolipin (CL) is an important component of the inner mitochondrial membrane where it constitutes about 20% of the total lipid composition. It is essential for the optimal function of numerous enzymes that are involved in mitochondrial energy metabolism (Wikipedia). Cardiolipin biosynthesis occurs mainly in the mitochondria, but there also exists an alternative synthesis route for CDP-diacylglycerol that takes place in the endoplasmic reticulum. This second route may supplement this pathway. All membrane-localized enzymes are coloured dark green in the image. First, dihydroxyacetone phosphate (or glycerone phosphate) from glycolysis is used by the cytosolic enzyme glycerol-3-phosphate dehydrogenase [NAD(+)] to synthesize sn-glycerol 3-phosphate. Second, the mitochondrial outer membrane enzyme glycerol-3-phosphate acyltransferase esterifies an acyl-group to the sn-1 position of sn-glycerol 3-phosphate to form 1-acyl-sn-glycerol 3-phosphate (lysophosphatidic acid or LPA). Third, the enzyme 1-acyl-sn-glycerol-3-phosphate acyltransferase converts LPA into phosphatidic acid (PA or 1,2-diacyl-sn-glycerol 3-phosphate) by esterifying an acyl-group to the sn-2 position of the glycerol backbone. PA is then transferred to the inner mitochondrial membrane to continue cardiolipin synthesis. Fourth, magnesium-dependent phosphatidate cytidylyltransferase catalyzes the conversion of PA into CDP-diacylglycerol. Fifth, CDP-diacylglycerol--glycerol-3-phosphate 3-phosphatidyltransferase synthesizes phosphatidylglycerophosphate (PGP). Sixth, phosphatidylglycerophosphatase and protein-tyrosine phosphatase dephosphorylates PGP to form phosphatidylglycerol (PG). Last, cardiolipin synthase catalyzes the synthesis of cardiolipin by transferring a phosphatidyl group from a second CDP-diacylglycerol to PG. It requires a divalent metal cation cofactor.

## References
PMID 15057822, PMID 22673903, PMID 15489334, PMID 15632090